Organism: Tatumella ptyseos
Category: Metabolite Pathway / Metabolic
Propagated by homology from SMP0653520

Summary
The metabolism of 1-Acyl-sn-glycero-3-phosphoethanolamine compounds represents a tightly coordinated sequence of biosynthetic and degradative processes that connect lipid metabolism with central carbon pathways such as glycolysis. The pathway typically begins with the formation of glycerol 3-phosphate, generated through the NADPH-dependent reduction of dihydroxyacetone phosphate (DHAP) by glycerol-3-phosphate dehydrogenase, linking the lipid pathway to glycolytic intermediates. This glycerol 3-phosphate then serves as a foundational scaffold for phospholipid biosynthesis. In the first acylation step, glycerol-3-phosphate acyltransferase transfers an acyl group from a corresponding acyl-CoA (such as lauroyl-, myristoyl-, or palmitoyl-CoA) to the sn-1 position, producing a lysophosphatidic acid (LysoPA) species. A second acyl chain, typically unsaturated, is added at the sn-2 position by 1-acylglycerol-3-phosphate O-acyltransferase, forming a fully acylated phosphatidic acid (PA). This PA is then activated by CDP-diglyceride synthetase using cytidine triphosphate (CTP) to yield CDP-diacylglycerol (CDP-DG), a key intermediate in the biosynthesis of phospholipids. Through the action of phosphatidylserine synthase, L-serine is incorporated to form phosphatidylserine (PS), which is subsequently decarboxylated by phosphatidylserine decarboxylase to produce phosphatidylethanolamine (PE). This PE can then undergo N-acylation of its ethanolamine headgroup, catalyzed by phospholipase A1, which transfers an additional acyl group (often saturated) from an acyl-CoA to form 1-Acyl-sn-glycero-3-phosphoethanolamine (N-acyl-PE). At this point, the N-acyl-PE molecule may function as a membrane-associated signaling or structural lipid. However, it can also be routed back into central metabolism. Glycerophosphoryl diester phosphodiesterase hydrolyzes the compound to yield 1-acyl-sn-glycerol 3-phosphate, ethanolamine, and a proton. The liberated ethanolamine is further catabolized by ethanolamine ammonia-lyase, which converts it into acetaldehyde and ammonia. Acetaldehyde is then oxidized by acetaldehyde dehydrogenase in the presence of NAD⁺ and Coenzyme A to form acetyl-CoA, a core metabolic intermediate that feeds directly into the TCA cycle or glycolysis via the acetyl-CoA.

Pathway: 2-Acyl-sn-glycero-3-phosphoethanolamine (N-C18:0) metabolism (SMP0698428)